# Cardiolipin Biosynthesis CL(16:1(9Z)/18:4(6Z,9Z,12Z,15Z)/18:0/20:4(5Z,8Z,11Z,14Z)) (SMP0210446)

Organism: Homo sapiens
Category: Metabolite Pathway / Metabolic

## Summary
Cardiolipin (CL) is an important component of the inner mitochondrial membrane where it constitutes about 20% of the total lipid composition. It is essential for the optimal function of numerous enzymes that are involved in mitochondrial energy metabolism (Wikipedia). Cardiolipin biosynthesis occurs mainly in the mitochondria, but there also exists an alternative synthesis route for CDP-diacylglycerol that takes place in the endoplasmic reticulum. This second route may supplement this pathway. All membrane-localized enzymes are coloured dark green in the image. First, dihydroxyacetone phosphate (or glycerone phosphate) from glycolysis is used by the cytosolic enzyme glycerol-3-phosphate dehydrogenase [NAD(+)] to synthesize sn-glycerol 3-phosphate. Second, the mitochondrial outer membrane enzyme glycerol-3-phosphate acyltransferase esterifies an acyl-group to the sn-1 position of sn-glycerol 3-phosphate to form 1-acyl-sn-glycerol 3-phosphate (lysophosphatidic acid or LPA). Third, the enzyme 1-acyl-sn-glycerol-3-phosphate acyltransferase converts LPA into phosphatidic acid (PA or 1,2-diacyl-sn-glycerol 3-phosphate) by esterifying an acyl-group to the sn-2 position of the glycerol backbone. PA is then transferred to the inner mitochondrial membrane to continue cardiolipin synthesis. Fourth, magnesium-dependent phosphatidate cytidylyltransferase catalyzes the conversion of PA into CDP-diacylglycerol. Fifth, CDP-diacylglycerol--glycerol-3-phosphate 3-phosphatidyltransferase synthesizes phosphatidylglycerophosphate (PGP). Sixth, phosphatidylglycerophosphatase and protein-tyrosine phosphatase dephosphorylates PGP to form phosphatidylglycerol (PG). Last, cardiolipin synthase catalyzes the synthesis of cardiolipin by transferring a phosphatidyl group from a second CDP-diacylglycerol to PG. It requires a divalent metal cation cofactor.

## Proteins
Glycerol-3-phosphate dehydrogenase [NAD(+)], cytoplasmic (GPD1, P21695); 1-Acyl-sn-glycerol-3-phosphate acyltransferase epsilon (AGPAT5, Q9NUQ2); Phosphatidate cytidylyltransferase 2 (CDS2, O95674); CDP-diacylglycerol--glycerol-3-phosphate 3-phosphatidyltransferase, mitochondrial (PGS1, Q32NB8); Phosphatidylglycerophosphatase and protein-tyrosine phosphatase 1 (PTPMT1, Q8WUK0); Cardiolipin synthase (CRLS1, Q9UJA2); Glycerol-3-phosphate acyltransferase

## Genes in the diagram
GPAM

## Metabolites
CDP-DG(18:0/20:4(5Z,8Z,11Z,14Z)); Coenzyme A; Cytidine monophosphate; Cytidine triphosphate; Dihydroxyacetone phosphate; Glycerol 3-phosphate; Hydrogen Ion; LysoPA(16:1(9Z)/0:0); NAD; NADH; PA(16:1(9Z)/18:4(6Z,9Z,12Z,15Z)); PG(16:0/16:0); Phosphate; Pyrophosphate; Stearidonoyl-CoA; Water

## Reactions among these elements
1. Dihydroxyacetone phosphate + NADH => Glycerol 3-phosphate + NAD; catalyst: Glycerol-3-phosphate dehydrogenase [NAD(+)], cytoplasmic (GPD1)
2. LysoPA(16:1(9Z)/0:0) + Stearidonoyl-CoA => Coenzyme A + PA(16:1(9Z)/18:4(6Z,9Z,12Z,15Z)); catalyst: 1-Acyl-sn-glycerol-3-phosphate acyltransferase epsilon

## References
PMID 16678169, PMID 21173190, PMID 22409430, PMID 18238778, PMID 16460752, PMID 24549054, PMID 7772607, PMID 14702039, PMID 17974005